acetylene degradation in an organism or community that the file does not name
Subsystem of DL (cumbof/muODE), a genome-scale metabolic model of an organism or community that the file does not name. It holds 24 reactions and 11 genes.

reaction | equation | compartment | EC | gene rule | PMID
rxn00225_c0: ATP:acetate phosphotransferase | ATP + Acetate ⇌ ADP + Acetylphosphate | cytosol | 2.7.2.1 | CP102280_1_1264 | -
rxn00173_c0: acetyl-CoA:phosphate acetyltransferase | Phosphate + Acetyl-CoA ⇌ CoA + Acetylphosphate | cytosol | 2.3.1.8 | CP102280_1_1263 | -
rxn00543_c0: Ethanol:NAD+ oxidoreductase | NAD + Ethanol ⇌ H+ + NADH + Acetaldehyde | cytosol | 1.1.1.1 | CP102280_1_1227 or CP102280_1_1331 or CP102280_1_1912 or CP102280_1_2056 or CP102280_1_402 or CP102280_1_472 | -
rxn00171_c0: acetaldehyde:NAD+ oxidoreductase (CoA-acetylating) | NAD + CoA + Acetaldehyde ⇌ H+ + NADH + Acetyl-CoA | cytosol | 1.2.1.10 | CP102280_1_472 | -
rxn00763_c0: Glycerol:NAD+ oxidoreductase | NAD + Glycerol ⇌ H+ + NADH + D-Glyceraldehyde | cytosol | 1.1.1.1 | CP102280_1_1227 or CP102280_1_1331 or CP102280_1_159 or CP102280_1_1912 or CP102280_1_2056 or CP102280_1_34 or CP102280_1_402 or CP102280_1_472 | -
rxn00869_c0: butanal:NAD+ oxidoreductase (CoA-acylating) | NAD + CoA + Butanal ⇌ H+ + NADH + Butyryl-CoA | cytosol | 1.2.1.57 | CP102280_1_472 | -
rxn00985_c0: ATP:propanoate phosphotransferase | ATP + Propionate ⇌ ADP + Propionyl phosphate | cytosol | 2.7.2.15, 2.7.2.1 | CP102280_1_1264 | -
rxn01530_c0: Retinol:NAD+ oxidoreductase | NAD + Retinol ⇌ H+ + NADH + Retinal | cytosol | 1.1.1.1 | CP102280_1_1227 or CP102280_1_1331 or CP102280_1_1912 or CP102280_1_2056 or CP102280_1_402 or CP102280_1_472 | -
rxn01608_c0: (R)-Mevalonate:NAD+ oxidoreductase | NADH + Mevaldate → NAD + Mevalonic acid | cytosol | 1.1.1.1 | CP102280_1_1227 or CP102280_1_1331 or CP102280_1_1912 or CP102280_1_2056 or CP102280_1_402 or CP102280_1_472 | -
rxn01710_c0: Propane-1,3-diol:NAD+ 1-oxidoreductase | H+ + NADH + Propanal ⇌ NAD + Optal | cytosol | 1.1.1.1 | CP102280_1_1227 or CP102280_1_1331 or CP102280_1_1912 or CP102280_1_2056 or CP102280_1_402 or CP102280_1_472 | -
rxn01902_c0: Phenylethylalcohol:NAD+ oxidoreductase | NAD + 2-phenylethanol ⇌ H+ + NADH + alpha-Tolualdehyde | cytosol | 1.1.1.1 | CP102280_1_1227 or CP102280_1_1331 or CP102280_1_1912 or CP102280_1_2056 or CP102280_1_402 or CP102280_1_472 | -
rxn02996_c0: 4-Hydroxyphenylethanol:NAD+ oxidoreductase | NAD + Tyrosol ⇌ H+ + NADH + 4-Hydroxyphenylacetaldehyde | cytosol | 1.1.1.1 | CP102280_1_1227 or CP102280_1_1331 or CP102280_1_1912 or CP102280_1_2056 or CP102280_1_402 or CP102280_1_472 | -
rxn03282_c0: rxn03282 | NAD + 5beta-Cholestane-3alpha,7alpha,26-triol ⇌ H+ + NADH + 3alpha,7alpha-Dihydroxy-5beta-cholestan-26-al | cytosol | 1.1.1.1 | CP102280_1_1227 or CP102280_1_1331 or CP102280_1_1912 or CP102280_1_2056 or CP102280_1_402 or CP102280_1_472 | -
rxn03333_c0: 3,4-Dihydroxyphenylethyleneglycol:NAD+ oxidoreductase | NAD + 3,4-Dihydroxyphenylethyleneglycol ⇌ H+ + NADH + 3,4-Dihydroxymandelaldehyde | cytosol | 1.1.1.1 | CP102280_1_1227 or CP102280_1_1331 or CP102280_1_1912 or CP102280_1_2056 or CP102280_1_402 or CP102280_1_472 | -
rxn03681_c0: acetaldehyde hydro-lyase | H2O + Ethyne → Acetaldehyde | cytosol | 4.2.1.112 | CP102280_1_1097 | -
rxn03955_c0: 3-Methylbutanol:NAD(P) oxidoreductase | NAD + Isoamyl alcohol ⇌ H+ + NADH + 3-Methylbutanal | cytosol | 1.1.1.1 | CP102280_1_1227 or CP102280_1_1331 or CP102280_1_1912 or CP102280_1_2056 or CP102280_1_402 or CP102280_1_472 | -
rxn04726_c0: 1-hydroxymethylnaphthalene:NAD+ oxidoreductase | NAD + 1-Naphthalenemethanol ⇌ H+ + NADH + 1-Naphthaldehyde | cytosol | 1.1.1.1 | CP102280_1_1227 or CP102280_1_1331 or CP102280_1_1912 or CP102280_1_2056 or CP102280_1_402 or CP102280_1_472 | -
rxn04736_c0: (2-naphthyl)methanol:NAD+ oxidoreductase | NAD + (2-Naphthyl)methanol ⇌ H+ + NADH + 2-Naphthaldehyde | cytosol | 1.1.1.1 | CP102280_1_1227 or CP102280_1_1331 or CP102280_1_1912 or CP102280_1_2056 or CP102280_1_402 or CP102280_1_472 | -
rxn04908_c0: Trichloroethanol:NAD+ oxidoreductase | H+ + NADH + Chloral hydrate → H2O + NAD + Trichloroethanol | cytosol | 1.1.1.1 | CP102280_1_1227 or CP102280_1_1331 or CP102280_1_1912 or CP102280_1_2056 or CP102280_1_402 or CP102280_1_472 | -
rxn11809_c0: alcophosphamide:NAD+ oxidoreductase | H+ + NADH + Aldophosphamide ⇌ NAD + Alcophosphamide | cytosol | 1.1.1.1 | CP102280_1_1227 or CP102280_1_1331 or CP102280_1_1912 or CP102280_1_2056 or CP102280_1_402 or CP102280_1_472 | -
rxn11834_c0: 2-phenyl-1,3-propanediol monocarbamate:NAD+ oxidoreductase | NAD + 2-Phenyl-1,3-propanediol monocarbamate ⇌ H+ + NADH + 3-Carbamoyl-2-phenylpropionaldehyde | cytosol | 1.1.1.1 | CP102280_1_1227 or CP102280_1_1331 or CP102280_1_1912 or CP102280_1_2056 or CP102280_1_402 or CP102280_1_472 | -
rxn11838_c0: 4-hydroxy-5-phenyltetrahydro-1,3-oxazin-2-one:NAD+ oxidoreductase | NAD + 4-Hydroxy-5-phenyltetrahydro-1,3-oxazin-2-one ⇌ H+ + NADH + 5-Phenyl-1,3-oxazinane-2,4-dione | cytosol | 1.1.1.1 | CP102280_1_1227 or CP102280_1_1331 or CP102280_1_1912 or CP102280_1_2056 or CP102280_1_402 or CP102280_1_472 | -
rxn14054_c0: trans-3-Chloro-2-propene-1-ol:NAD+ oxidoreductase | NAD + trans-3-Chloro-2-propene-1-ol ⇌ H+ + NADH + 3-Chloroallyl aldehyde | cytosol | 1.1.1.1 | CP102280_1_1227 or CP102280_1_1331 or CP102280_1_1912 or CP102280_1_2056 or CP102280_1_402 or CP102280_1_472 | -
rxn14089_c0: cis-3-Chloro-2-propene-1-ol:NAD+ oxidoreductase | NAD + cis-3-Chloro-2-propene-1-ol ⇌ H+ + NADH + cis-3-Chloroallyl aldehyde | cytosol | 1.1.1.1 | CP102280_1_1227 or CP102280_1_1331 or CP102280_1_1912 or CP102280_1_2056 or CP102280_1_402 or CP102280_1_472 | -

Genes: CP102280_1_472, CP102280_1_1263, CP102280_1_1264, CP102280_1_1227, CP102280_1_1331, CP102280_1_1912, CP102280_1_2056, CP102280_1_402, CP102280_1_159, CP102280_1_34, CP102280_1_1097